AGORA2 Clostridium perfringens NCTC 8239: Glyoxylate and dicarboxylate metabolism
Organism: Clostridium perfringens NCTC 8239
7 reactions and 8 genes.

1. 3-Ethylmalate glyoxylate-lyase (CoA-butanoylating) (EMGL)
   3-Ethylmalate + Coenzyme A + proton <-> Butanoyl-CoA + glyoxylate + Water  (cytosol)
   Genes: WP_004458898.1

2. Glyoxylate Oxidase (GLXO1)
   glyoxylate + Water + Nicotinamide adenine dinucleotide -> 2 proton + Nicotinamide adenine dinucleotide - reduced + oxalate(2-)  (cytosol)
   Genes: WP_004459312.1 or AC7_RS06505
   MetaNetX MNXR100304

3. Formate Dehydrogenase (FDH), EC 1.2.1.2
   Formate + Nicotinamide adenine dinucleotide -> Carbon dioxide + Nicotinamide adenine dinucleotide - reduced  (cytosol)
   Genes: AC7_RS11345
   Rhea 15988; KEGG R00519; MetaNetX MNXR99475

4. lacaldehyde reductase (S-propane-1,2-diol forming) (LCARS), EC 1.1.1.77
   proton + (S)-lactaldehyde + Nicotinamide adenine dinucleotide - reduced <-> (S)-propane-1,2-diol + Nicotinamide adenine dinucleotide  (cytosol)
   Genes: (AC7_RS03505 or WP_004457104.1) or (WP_004457104.1 or AC7_RS03505)
   Rhea 15936; KEGG R02258; MetaNetX MNXR95714

5. tartronate semialdehyde reductase irreversible (TRSAR)
   2-Hydroxy-3-oxopropanoate + proton + Nicotinamide adenine dinucleotide - reduced -> D-glycerate + Nicotinamide adenine dinucleotide  (cytosol)
   Genes: AC7_RS05455 or AC7_RS05455

6. Glycerate Kinase (GLYCK2), EC 2.7.1.165, 2.7.1.31
   ATP + D-glycerate -> D-Glycerate 2-phosphate + ADP + proton  (cytosol)
   Genes: AC7_RS06465
   KEGG R08572; MetaNetX MNXR100329

7. tartronate semialdehyde reductase, NADP (TRSARry), EC 1.1.1.60
   2-Hydroxy-3-oxopropanoate + proton + Nicotinamide adenine dinucleotide phosphate - reduced <-> D-glycerate + Nicotinamide adenine dinucleotide phosphate  (cytosol)
   Genes: AC7_RS05455 or AC7_RS05455
   MetaNetX MNXR6034